Transport in Faecalicatena fissicatena (metagenomic species pangenome msp_1747)
Subsystem of Gut microbiome atlas model msp_1747, a genome-scale metabolic model of Faecalicatena fissicatena (metagenomic species pangenome msp_1747). It holds 172 reactions.
The model file names no subsystems; reactions are grouped by the subsystem or pathway that their identifiers have in BiGG, VMH, KEGG or MetaCyc, so a group may be only a fragment of its pathway.

- Cl- [boundary] ⇌ Cl- [cytosol]. t_Cl, no gene assigned.
- Sulfate [boundary] ⇌ Sulfate [cytosol]. t_Sulfate, no gene assigned.
- Cu2+ [boundary] ⇌ Cu2+ [cytosol]. t_Cu2+, no gene assigned.
- Mg [boundary] ⇌ Mg [cytosol]. t_Mg, no gene assigned.
- Ca2+ [boundary] ⇌ Ca2+ [cytosol]. t_Ca2+, no gene assigned.
- NH3 [boundary] ⇌ NH3 [cytosol]. t_NH3, no gene assigned.
- H2O [boundary] ⇌ H2O [cytosol]. t_H2O, no gene assigned.
- Biomass [boundary] ⇌ Biomass [cytosol]. t_Biomass, no gene assigned.
- Butyrate [boundary] ⇌ Butyrate [cytosol]. t_Butyrate, no gene assigned.
- D-Lactate [boundary] ⇌ D-Lactate [cytosol]. t_D-Lactate, no gene assigned.
- Ethanol [boundary] ⇌ Ethanol [cytosol]. t_Ethanol, no gene assigned.
- Formate [boundary] ⇌ Formate [cytosol]. t_Formate, no gene assigned.
- H2 [boundary] ⇌ H2 [cytosol]. t_H2, no gene assigned.
- L-Lactate [boundary] ⇌ L-Lactate [cytosol]. t_L-Lactate, no gene assigned.
- Nitrite [boundary] ⇌ Nitrite [cytosol]. t_Nitrite, no gene assigned.
- Phosphate [boundary] ⇌ Phosphate [cytosol]. t_Phosphate, no gene assigned.
- Propionate [boundary] ⇌ Propionate [cytosol]. t_Propionate, no gene assigned.
- O2 [boundary] ⇌ O2 [cytosol]. t_O2, no gene assigned.
- D-Glucose [boundary] ⇌ D-Glucose [cytosol]. t_D-Glucose, no gene assigned.
- CO2 [boundary] ⇌ CO2 [cytosol]. t_CO2, no gene assigned.
- Acetate [boundary] ⇌ Acetate [cytosol]. t_Acetate, no gene assigned.
- Succinate [boundary] ⇌ Succinate [cytosol]. t_Succinate, no gene assigned.
- (S,S)-2,3-Butanediol [boundary] ⇌ (S,S)-2,3-Butanediol [cytosol]. t_(S,S)-2,3-Butanediol, no gene assigned.
- BDOH [boundary] ⇌ BDOH [cytosol]. t_BDOH, no gene assigned.
- H2S [boundary] ⇌ H2S [cytosol]. t_H2S, no gene assigned.
- Fe2+ [boundary] ⇌ Fe2+ [cytosol]. t_Fe2, no gene assigned.
- fe3 [boundary] ⇌ fe3 [cytosol]. t_fe3, no gene assigned.
- Acetaldehyde [boundary] ⇌ Acetaldehyde [cytosol]. t_Acetaldehyde, no gene assigned.
- Adenosine [boundary] ⇌ Adenosine [cytosol]. t_Adenosine, no gene assigned.
- Allantoin [boundary] ⇌ Allantoin [cytosol]. t_Allantoin, no gene assigned.
- AMP [boundary] ⇌ AMP [cytosol]. t_AMP, no gene assigned.
- Amylotriose [boundary] ⇌ Amylotriose [cytosol]. t_Amylotriose, no gene assigned.
- BIOT [boundary] ⇌ BIOT [cytosol]. t_BIOT, no gene assigned.
- Choline [boundary] ⇌ Choline [cytosol]. t_Choline, no gene assigned.
- Cytidine [boundary] ⇌ Cytidine [cytosol]. t_Cytidine, no gene assigned.
- Cytosine [boundary] ⇌ Cytosine [cytosol]. t_Cytosine, no gene assigned.
- D-Alanine [boundary] ⇌ D-Alanine [cytosol]. t_DAlanine, no gene assigned.
- Deoxyadenosine [boundary] ⇌ Deoxyadenosine [cytosol]. t_Deoxyadenosine, no gene assigned.
- Deoxyguanosine [boundary] ⇌ Deoxyguanosine [cytosol]. t_Deoxyguanosine, no gene assigned.
- Deoxyinosine [boundary] ⇌ Deoxyinosine [cytosol]. t_Deoxyinosine, no gene assigned.
- Deoxyuridine [boundary] ⇌ Deoxyuridine [cytosol]. t_Deoxyuridine, no gene assigned.
- D-Ribose [boundary] ⇌ D-Ribose [cytosol]. t_DRibose, no gene assigned.
- D-Serine [boundary] ⇌ D-Serine [cytosol]. t_DSerine, no gene assigned.
- GLUM [boundary] ⇌ GLUM [cytosol]. t_GLUM, no gene assigned.
- Glycerol [boundary] ⇌ Glycerol [cytosol]. t_Glycerol, no gene assigned.
- GSH [boundary] ⇌ GSH [cytosol]. t_GSH, no gene assigned.
- Guanine [boundary] ⇌ Guanine [cytosol]. t_Guanine, no gene assigned.
- H2S2O3 [boundary] ⇌ H2S2O3 [cytosol]. t_H2S2O3, no gene assigned.
- Heme [boundary] ⇌ Heme [cytosol]. t_Heme, no gene assigned.
- Homocysteine [boundary] ⇌ Homocysteine [cytosol]. t_Homocysteine, no gene assigned.
- HYXN [boundary] ⇌ HYXN [cytosol]. t_HYXN, no gene assigned.
- Inosine [boundary] ⇌ Inosine [cytosol]. t_Inosine, no gene assigned.
- LACT [boundary] ⇌ LACT [cytosol]. t_LACT, no gene assigned.
- L-Alanine [boundary] ⇌ L-Alanine [cytosol]. t_LAlanine, no gene assigned.
- L-Arabinose [boundary] ⇌ L-Arabinose [cytosol]. t_LArabinose, no gene assigned.
- L-Arginine [boundary] ⇌ L-Arginine [cytosol]. t_LArginine, no gene assigned.
- L-Asparagine [boundary] ⇌ L-Asparagine [cytosol]. t_LAsparagine, no gene assigned.
- L-Aspartate [boundary] ⇌ L-Aspartate [cytosol]. t_LAspartate, no gene assigned.
- L-Cysteine [boundary] ⇌ L-Cysteine [cytosol]. t_LCysteine, no gene assigned.
- L-Glutamate [boundary] ⇌ L-Glutamate [cytosol]. t_LGlutamate, no gene assigned.
- L-Glutamine [boundary] ⇌ L-Glutamine [cytosol]. t_LGlutamine, no gene assigned.
- L-Histidine [boundary] ⇌ L-Histidine [cytosol]. t_LHistidine, no gene assigned.
- L-Inositol [boundary] ⇌ L-Inositol [cytosol]. t_LInositol, no gene assigned.
- L-Isoleucine [boundary] ⇌ L-Isoleucine [cytosol]. t_LIsoleucine, no gene assigned.
- L-Leucine [boundary] ⇌ L-Leucine [cytosol]. t_LLeucine, no gene assigned.
- L-Lysine [boundary] ⇌ L-Lysine [cytosol]. t_LLysine, no gene assigned.
- L-Methionine [boundary] ⇌ L-Methionine [cytosol]. t_LMethionine, no gene assigned.
- L-Phenylalanine [boundary] ⇌ L-Phenylalanine [cytosol]. t_LPhenylalanine, no gene assigned.
- L-Threonine [boundary] ⇌ L-Threonine [cytosol]. t_LThreonine, no gene assigned.
- L-Tryptophan [boundary] ⇌ L-Tryptophan [cytosol]. t_LTryptophan, no gene assigned.
- L-Tyrosine [boundary] ⇌ L-Tyrosine [cytosol]. t_LTyrosine, no gene assigned.
- L-Valine [boundary] ⇌ L-Valine [cytosol]. t_LValine, no gene assigned.
- Maltose [boundary] ⇌ Maltose [cytosol]. t_Maltose, no gene assigned.
- Niacin [boundary] ⇌ Niacin [cytosol]. t_Niacin, no gene assigned.
- Ornithine [boundary] ⇌ Ornithine [cytosol]. t_Ornithine, no gene assigned.
- PPi [boundary] ⇌ PPi [cytosol]. t_PPi, no gene assigned.
- Pyridoxol [boundary] ⇌ Pyridoxol [cytosol]. t_Pyridoxol, no gene assigned.
- XAN [boundary] ⇌ XAN [cytosol]. t_XAN, no gene assigned.
- (R)-3-Hydroxybutanoate [boundary] ⇌ (R)-3-Hydroxybutanoate [cytosol]. t_(R)3Hydroxybutanoate, no gene assigned.
- 1,3-Propanediol [boundary] ⇌ 1,3-Propanediol [cytosol]. t_1,3Propanediol, no gene assigned.
- 5'-Deoxyadenosine [boundary] ⇌ 5'-Deoxyadenosine [cytosol]. t_5Deoxyadenosine, no gene assigned.
- Acetoacetate [boundary] ⇌ Acetoacetate [cytosol]. t_Acetoacetate, no gene assigned.
- BET [boundary] ⇌ BET [cytosol]. t_BET, no gene assigned.
- Calomide [boundary] ⇌ Calomide [cytosol]. t_Calomide, no gene assigned.
- Cbl [boundary] ⇌ Cbl [cytosol]. t_Cbl, no gene assigned.
- Citrate [boundary] ⇌ Citrate [cytosol]. t_Citrate, no gene assigned.
- Cys-Gly [boundary] ⇌ Cys-Gly [cytosol]. t_CysGly, no gene assigned.
- Dulcose [boundary] ⇌ Dulcose [cytosol]. t_Dulcose, no gene assigned.
- Glycine [boundary] ⇌ Glycine [cytosol]. t_Glycine, no gene assigned.
- Glycolaldehyde [boundary] ⇌ Glycolaldehyde [cytosol]. t_Glycolaldehyde, no gene assigned.
- L-Proline [boundary] ⇌ L-Proline [cytosol]. t_LProline, no gene assigned.
- Maltohexaose [boundary] ⇌ Maltohexaose [cytosol]. t_Maltohexaose, no gene assigned.
- Methanol [boundary] ⇌ Methanol [cytosol]. t_Methanol, no gene assigned.
- N-Acetyl-D-glucosamine [boundary] ⇌ N-Acetyl-D-glucosamine [cytosol]. t_NAcetylDglucosamine, no gene assigned.
- PM [boundary] ⇌ PM [cytosol]. t_PM, no gene assigned.
- Putrescine [boundary] ⇌ Putrescine [cytosol]. t_Putrescine, no gene assigned.
- Pyridoxal [boundary] ⇌ Pyridoxal [cytosol]. t_Pyridoxal, no gene assigned.
- Riboflavin [boundary] ⇌ Riboflavin [cytosol]. t_Riboflavin, no gene assigned.
- Salicin [boundary] ⇌ Salicin [cytosol]. t_Salicin, no gene assigned.
- Sorbitol [boundary] ⇌ Sorbitol [cytosol]. t_Sorbitol, no gene assigned.
- Spermidine [boundary] ⇌ Spermidine [cytosol]. t_Spermidine, no gene assigned.
- Sucrose [boundary] ⇌ Sucrose [cytosol]. t_Sucrose, no gene assigned.
- Taurine [boundary] ⇌ Taurine [cytosol]. t_Taurine, no gene assigned.
- Thiamin [boundary] ⇌ Thiamin [cytosol]. t_Thiamin, no gene assigned.
- Thymidine [boundary] ⇌ Thymidine [cytosol]. t_Thymidine, no gene assigned.
- Thyminose [boundary] ⇌ Thyminose [cytosol]. t_Thyminose, no gene assigned.
- TRHL [boundary] ⇌ TRHL [cytosol]. t_TRHL, no gene assigned.
- Uracil [boundary] ⇌ Uracil [cytosol]. t_Uracil, no gene assigned.
- Uridine [boundary] ⇌ Uridine [cytosol]. t_Uridine, no gene assigned.
- Ursin [boundary] ⇌ Ursin [cytosol]. t_Ursin, no gene assigned.
- Mn2+ [boundary] ⇌ Mn2+ [cytosol]. t_Mn2+, no gene assigned.
- Formaldehyde [boundary] ⇌ Formaldehyde [cytosol]. t_Formaldehyde, no gene assigned.
- Fumarate [boundary] ⇌ Fumarate [cytosol]. t_Fumarate, no gene assigned.
- Oxidized glutathione [boundary] ⇌ Oxidized glutathione [cytosol]. t_Oxidized glutathione, no gene assigned.
- Adenine [boundary] ⇌ Adenine [cytosol]. t_Adenine, no gene assigned.
- Nicotinamide [boundary] ⇌ Nicotinamide [cytosol]. t_Nicotinamide, no gene assigned.
- 4-Hydroxybenzoate [boundary] ⇌ 4-Hydroxybenzoate [cytosol]. t_4-Hydroxybenzoate, no gene assigned.
- Co2+ [boundary] ⇌ Co2+ [cytosol]. t_Co2+, no gene assigned.
- D-Arabinose [boundary] ⇌ D-Arabinose [cytosol]. t_D-Arabinose, no gene assigned.
- D-Glutamate [boundary] ⇌ D-Glutamate [cytosol]. t_D-Glutamate, no gene assigned.
- Nitrate [boundary] ⇌ Nitrate [cytosol]. t_Nitrate, no gene assigned.
- Chorismate [boundary] ⇌ Chorismate [cytosol]. t_Chorismate, no gene assigned.
- Folate [boundary] ⇌ Folate [cytosol]. t_Folate, no gene assigned.
- N-Acetyl-D-mannosamine [boundary] ⇌ N-Acetyl-D-mannosamine [cytosol]. t_N-Acetyl-D-mannosamine, no gene assigned.
- Siroheme [boundary] ⇌ Siroheme [cytosol]. t_Siroheme, no gene assigned.
- Selenate [boundary] ⇌ Selenate [cytosol]. t_Selenate, no gene assigned.
- Menaquinone 7 [boundary] ⇌ Menaquinone 7 [cytosol]. t_Menaquinone 7, no gene assigned.
- NADH [cytosol] + 5 H+ [cytosol] + Menaquinone 7 [cytosol] → NAD [cytosol] + mql7 [cytosol] + 4 H+ [extracellularC]. NADH dehydrogenase (menaquinone-7 & 4 protons) (EC 1.6.5.3), no gene assigned.
- NADH [cytosol] + 3 H+ [cytosol] + Menaquinone 7 [cytosol] → NAD [cytosol] + mql7 [cytosol] + 2 H+ [extracellularC]. NADH dehydrogenase (Menaquinone 7 & 2 protons), no gene assigned.
- 2-Demethylmenaquinone 8 [boundary] ⇌ 2-Demethylmenaquinone 8 [cytosol]. t_2-Demethylmenaquinone 8, no gene assigned.
- NADH [cytosol] + 2-Demethylmenaquinone 8 [cytosol] + H+ [extracellularC] → NAD [cytosol] + 2-Demethylmenaquinol 8 [cytosol]. NADH dehydrogenase (demethylmenaquinone-8 & 3 protons) (periplasm) (EC 1.6.5.3), no gene assigned.
- NADH [cytosol] + 3.8 H+ [cytosol] + 2-Demethylmenaquinone 8 [cytosol] → NAD [cytosol] + 2-Demethylmenaquinol 8 [cytosol] + 2.8 H+ [extracellularC]. NADH dehydrogenase (demethylmenaquinone-8 & 2.8 protons) (EC 1.6.5.3), no gene assigned.
- Menaquinone 8 [boundary] ⇌ Menaquinone 8 [cytosol]. t_Menaquinone 8, no gene assigned.
- NADH [cytosol] + 4 H+ [cytosol] + Menaquinone 8 [cytosol] → NAD [cytosol] + Menaquinol 8 [cytosol] + 3 H+ [extracellularC]. NADH dehydrogenase (menaquinone-8 & 3 protons) (periplasm) (EC 1.6.5.3), no gene assigned.
- NADH [cytosol] + 3 H+ [cytosol] + Menaquinone 8 [cytosol] → NAD [cytosol] + Menaquinol 8 [cytosol] + 2 H+ [extracellularC]. NADH dehydrogenase (menaquinone-8 & 2 protons) (EC 1.6.5.3), no gene assigned.
- Ubiquinone-8 [boundary] ⇌ Ubiquinone-8 [cytosol]. t_Ubiquinone-8, no gene assigned.
- 2-Oxobutyrate [boundary] ⇌ 2-Oxobutyrate [cytosol]. t_2-Oxobutyrate, no gene assigned.
- 3MOP [boundary] ⇌ 3MOP [cytosol]. t_3MOP, no gene assigned.
- ABEE [boundary] ⇌ ABEE [cytosol]. t_ABEE, no gene assigned.
- Neu5Ac [boundary] ⇌ Neu5Ac [cytosol]. t_Neu5Ac, no gene assigned.
- Glycerol-3-phosphate [boundary] ⇌ Glycerol-3-phosphate [cytosol]. t_Glycerol-3-phosphate, no gene assigned.
- H+ [boundary] ⇌ H+ [cytosol]. t_H+, no gene assigned.
- indol [boundary] ⇌ indol [cytosol]. t_indol, no gene assigned.
- Nicotinamide ribonucleotide [boundary] ⇌ Nicotinamide ribonucleotide [cytosol]. t_Nicotinamide ribonucleotide, no gene assigned.
- PAN [boundary] ⇌ PAN [cytosol]. t_PAN, no gene assigned.
- Pyridoxal phosphate [boundary] ⇌ Pyridoxal phosphate [cytosol]. t_Pyridoxal phosphate, no gene assigned.
- Zn2+ [boundary] ⇌ Zn2+ [cytosol]. t_Zn2+, no gene assigned.
- 1,2-Diacyl-sn-glycerol dioctadecanoyl [boundary] ⇌ 1,2-Diacyl-sn-glycerol dioctadecanoyl [cytosol]. t_1,2-Diacyl-sn-glycerol dioctadecanoyl, no gene assigned.
- meso-2,6-Diaminopimelate [boundary] ⇌ meso-2,6-Diaminopimelate [cytosol]. t_meso-2,6-Diaminopimelate, no gene assigned.
- L-Serine [boundary] ⇌ L-Serine [cytosol]. t_L-Serine, no gene assigned.
- D-Fructose [boundary] ⇌ D-Fructose [cytosol]. t_D-Fructose, no gene assigned.
- D-Mannose [boundary] ⇌ D-Mannose [cytosol]. t_D-Mannose, no gene assigned.
- Cholesterol [boundary] ⇌ Cholesterol [cytosol]. t_Cholesterol, no gene assigned.
- Oxalate [boundary] ⇌ Oxalate [cytosol]. t_Oxalate, no gene assigned.
- L-Rhamnose [boundary] ⇌ L-Rhamnose [cytosol]. t_L-Rhamnose, no gene assigned.
- beta D-Galactose [boundary] ⇌ beta D-Galactose [cytosol]. t_beta D-Galactose, no gene assigned.
- L-Fucose [boundary] ⇌ L-Fucose [cytosol]. t_L-Fucose, no gene assigned.
- Arabinan [boundary] ⇌ Arabinan [cytosol]. t_Arabinan, no gene assigned.
- Starch [boundary] ⇌ Starch [cytosol]. t_Starch, no gene assigned.
- octanoate [boundary] ⇌ octanoate [cytosol]. t_octanoate, no gene assigned.
- Melibiose [boundary] ⇌ Melibiose [cytosol]. t_Melibiose, no gene assigned.
- Amylose [boundary] ⇌ Amylose [cytosol]. t_Amylose, no gene assigned.
- Melitose [boundary] ⇌ Melitose [cytosol]. t_Raffinose_Melitose, no gene assigned.
- Isovaleric acid [boundary] ⇌ Isovaleric acid [cytosol]. t_Isovaleric_acid, no gene assigned.
- H2O2 [boundary] ⇌ H2O2 [cytosol]. t_H2O2, no gene assigned.
- NADH [cytosol] + 4 H+ [cytosol] + Ubiquinone-8 [cytosol] → NAD [cytosol] + Ubiquinol-8 [cytosol] + 3 H+ [extracellularC]. NADH dehydrogenase (ubiquinone-8 & 3 protons) (periplasm) (EC 1.6.5.3), no gene assigned.
- QH2 [cytosol] → Q [cytosol] + 2 H+ [extracellularC]. NADH:ubiquinone oxidoreductase (EC 1.6.5.3, 1.6.99.3), no gene assigned.
- NADH [cytosol] + 5 H+ [cytosol] + Ubiquinone-8 [cytosol] → NAD [cytosol] + Ubiquinol-8 [cytosol] + 4 H+ [extracellularC]. NADH dehydrogenase (ubiquinone-8 & 4 protons) (EC 1.6.5.3), no gene assigned.
- NADH [cytosol] + 5 H+ [cytosol] + methylmenaquinone 7 [cytosol] → NAD [cytosol] + methymenaquinol 7 [cytosol] + 4 H+ [extracellularC]. NADH dehydrogenase (methylmenaquinone-7 & 4 protons) (EC 1.6.5.3), no gene assigned.
- NADH [cytosol] + 4.5 H+ [cytosol] + Ubiquinone-8 [cytosol] → NAD [cytosol] + Ubiquinol-8 [cytosol] + 3.5 H+ [extracellularC]. NADH dehydrogenase (ubiquinone-8 & 3.5 protons) (EC 1.6.5.3), no gene assigned.
- Sulfite [boundary] ⇌ Sulfite [cytosol]. t_Sulfite, no gene assigned.
- N2 [boundary] ⇌ N2 [cytosol]. t_Nitrogen, no gene assigned.